Nicotinate and nicotinamide metabolism in Rhodopseudomonas palustris CGA009
Subsystem of KBase model GCF_000195775.1, a genome-scale metabolic model of Rhodopseudomonas palustris CGA009. It holds 11 reactions and 10 genes.
The model file names no subsystems; reactions are grouped by the subsystem or pathway that their identifiers have in BiGG, VMH, KEGG or MetaCyc, so a group may be only a fragment of its pathway.

- H2O + Nicotinamide ribonucleotide -> Phosphate + N-Ribosylnicotinamide in the cytosol. Nicotinamide ribonucleotide phosphohydrolase (EC 3.1.3.5), encoded by TX73_RS04905.
- NAD + NADPH <-> NADH + NADP in the cytosol. NADPH:NAD+ oxidoreductase (B-specific) (EC 1.6.1.1, 1.6.1.2, 1.6.1.3), encoded by (TX73_RS21335 and TX73_RS21340) or TX73_RS21330.
- ATP + NAD <-> NADP + ADP + H+ in the cytosol. ATP:NAD+ 2'-phosphotransferase (EC 2.7.1.23), encoded by TX73_RS17210.
- O2 + L-Aspartate -> H2O2 + H+ + Iminoaspartate in the cytosol. L-aspartate:oxygen oxidoreductase (EC 1.4.3.16), encoded by TX73_RS05395.
- Glycerone-phosphate + Iminoaspartate -> 2 H2O + Phosphate + Quinolinate in the cytosol. glycerone phosphate:iminosuccinate alkyltransferase (cyclizing) (EC 2.5.1.72), encoded by TX73_RS05400.
- H+ + PRPP + Quinolinate -> CO2 + PPi + Nicotinate ribonucleotide in the cytosol. Nicotinate-nucleotide:pyrophosphate phosphoribosyltransferase (carboxylating) (EC 2.4.2.19), encoded by TX73_RS05390.
- H2O + Nicotinate ribonucleotide -> Phosphate + Nicotinate D-ribonucleoside in the cytosol. Nicotinate D-ribonucleotide phosphohydrolase (EC 3.1.3.5), encoded by TX73_RS04905.
- ATP + Nicotinate ribonucleotide <-> PPi + Deamido-NAD in the cytosol. ATP:nicotinamide-nucleotide adenylyltransferase (EC 2.7.7.1, 2.7.7.18), encoded by TX73_RS00850.
- H2O + ATP + L-Glutamine + Deamido-NAD -> NAD + PPi + AMP + L-Glutamate + 2 H+ in the cytosol. Deamido-NAD+:L-glutamine amido-ligase (AMP-forming) (EC 6.3.5.1), encoded by TX73_RS10145.
- ATP + NH3 + Deamido-NAD -> NAD + PPi + AMP + 2 H+ in the cytosol. deamido-NAD+:ammonia ligase (AMP-forming) (EC 6.3.1.5, 6.3.5.1), encoded by TX73_RS10145.
- PRPP + Niacin -> PPi + Nicotinate ribonucleotide in the cytosol. Nicotinate D-ribonucleotide:diphosphate phosphoribosyltransferase (EC 2.4.2.11), no gene assigned.